1218108.3 (emmamglass/ProbioticsAndWomensHealth): Folate biosynthesis
Organism: Empedobacter brevis NBRC 14943 = ATCC 43319
15 reactions and 13 genes.
The model file names no subsystems; reactions are grouped by the subsystem or pathway that their identifiers have in BiGG, VMH, KEGG or MetaCyc, so a group may be only a fragment of its pathway.
Identifiers like amim:MIM_c28510 are KEGG genes, often of other species, which seem to stand in for this genome's matching genes.

reaction | equation | compartment | EC | gene rule | PMID
Molybdenum Cofactor Biosynthesis Protein 1 | H2O + GTP → 8-amino-2,12,12-trihydroxy-4,4a,5a,6,9,10,11,11a,12,12a-decahydro-[1,3,2]dioxaphosphinino[4',5':5,6]pyrano[3,2-g]pteridine 2-oxide + PPi + H+ | cytosol | 4.1.99.18 | amim:MIM_c28510 or mpz:Marpi_1498 | -
Gtp 8,9-Hydrolase | H2O + GTP → Formamidopyrimidine nucleoside triphosphate + H+ | cytosol | 3.5.4.16 | ebv:F0358_06645 or gsa:FOC50_08435 | -
Formamidopyrimidine Nucleoside Triphosphate Amidohydrolase | H2O + Formamidopyrimidine nucleoside triphosphate ⇌ 2,5-Diaminopyrimidine nucleoside triphosphate + Formate + H+ | cytosol | 3.5.4.16 | ebv:F0358_06645 or gsa:FOC50_08435 | -
2,5-Diaminopyrimidine Nucleoside Triphosphate Mutase | 2,5-Diaminopyrimidine nucleoside triphosphate ⇌ 2,5-Diamino-6-(5'-triphosphoryl-3',4'-trihydroxy-2'-oxopentyl)- amino-4-oxopyrimidine | cytosol | 3.5.4.16 | ebv:F0358_06645 or gsa:FOC50_08435 | -
2-Amino-4-Hydroxy-6-(Erythro-1,2,3-Trihydroxypropyl) Dihydropteridine Triphosphate Hydrolase | 2,5-Diamino-6-(5'-triphosphoryl-3',4'-trihydroxy-2'-oxopentyl)- amino-4-oxopyrimidine → H2O + 7,8-Dihydroneopterin 3'-triphosphate | cytosol | 3.5.4.16 | ebv:F0358_06645 or gsa:FOC50_08435 | -
2-Amino-4-Hydroxy-6-(Erythro-1,2,3-Trihydroxypropyl) Dihydropteridine Triphosphate Lyase | 7,8-Dihydroneopterin 3'-triphosphate ⇌ 6-Pyruvoyltetrahydropterin + Triphosphate | cytosol | 4.2.3.12 | ebv:F0358_08050 or ebv:F0358_04365 | -
7,8-Dihydroneopterin 3'-Triphosphate Acetaldehyde-Lyase (6-Carboxy-5,6,7,8-Tetrahydropterin And Triphosphate-Forming) | H2O + 7,8-Dihydroneopterin 3'-triphosphate ⇌ 2-amino-4-oxo-3,4,5,6,7,8-hexahydropteridine-6-carboxylate + H+ + Acetaldehyde + Triphosphate | cytosol | 4.1.2.50 | ebv:F0358_08050 or ebv:F0358_04365 | -
2-Amino-4-Hydroxy-6-(Erythro-1,2,3-Trihydroxypropyl) Dihydropteridine Triphosphate Phosphohydrolase (Alkaline Optimum) | 3 H2O + 7,8-Dihydroneopterin 3'-triphosphate → 3 Phosphate + 2 H+ + Dihydroneopterin | cytosol | 3.1.3.1 | llm:llmg_1854 | -
Dihydroneopterin Aldolase | Dihydroneopterin ⇌ Glycolaldehyde + 6-hydroxymethyl dihydropterin | cytosol | 4.1.2.25 | ebv:F0358_05645 | -
2-amino-4-hydroxy-6-hydroxymethyldihydropteridine diphosphokinase | 6-hydroxymethyl dihydropterin + ATP ⇌ 2-Amino-4-hydroxy-6-hydroxymethyl-7-8-dihydropteridinediphosphate + AMP + 2 H+ | cytosol | 2.7.6.3 | ebv:F0358_08425 | -
(2-amino-4-hydroxy-7,8-dihydropteridin-6-yl)methyl-diphosphate:4-aminobenzoate 2-amino-4-hydroxydihydropteridine-6-methenyltransferase | ABEE + 2-Amino-4-hydroxy-6-hydroxymethyl-7-8-dihydropteridinediphosphate → Dihydropteroate + PPi | cytosol | 2.5.1.15 | ebv:F0358_01585 | -
2-Amino-4-hydroxy-6-hydroxymethyl-7,8-dihydropteridine:4- | ABEE + 6-hydroxymethyl dihydropterin ⇌ H2O + Dihydropteroate | cytosol | 2.5.1.15 | ebv:F0358_01585 | -
7,8-dihydrofolate synthetase | ATP + L-Glutamate + Dihydropteroate → ADP + Phosphate + H+ + Dihydrofolate | cytosol | 6.3.2.12, 6.3.2.17 | ebv:F0358_06755 | -
Aminodeoxychorismate Synthase | L-Glutamine + Chorismate ⇌ L-Glutamate + ADC | cytosol | 2.6.1.85 | ebv:F0358_03080 | -
Aminodeoxychorismate Lyase | ADC → Pyruvate + H+ + ABEE | cytosol | 4.1.3.38 | ebv:F0358_03075 | -

Genes: amim:MIM_c28510, mpz:Marpi_1498, ebv:F0358_08050, ebv:F0358_04365, ebv:F0358_08425, ebv:F0358_05645, ebv:F0358_01585, llm:llmg_1854, ebv:F0358_06645, gsa:FOC50_08435, ebv:F0358_03075, ebv:F0358_06755, ebv:F0358_03080